Exchange and demand reactions in an organism or community that the file does not name
Subsystem of H. lacustris strain nies (asaldivar93/haematococcus_lacustris), a genome-scale metabolic model of an organism or community that the file does not name. It holds 22 reactions.

Boundary reactions, extracellular, closed by default: alpha-D-glucose; L-arginine; L-histidine; L-quinate; galactitol; a hexose; stachyose; Polydextrose; Beta-D-fructose; D-mannose; L-arabinitol; aldehydo-L-arabinose; myo-inositol; D-xylose; 6-O-alpha-D-glucopyranosyl-beta-D-fructofuranose; D-galactose; D-sorbitol; sucrose; maltotriose; L-proline; L-asparagine.

Boundary reactions, extracellular, leaves the system: hydroquinone.